Pantothenate and CoA biosynthesis - Geothrix sp. L227-G1
KEGG pathway get00770
Organism: Geothrix sp. L227-G1 (Prokaryotes > Bacteria > Acidobacteriota > Geothrix)
The steps and any description are KEGG's general ones. This genome's genes are matched to them by orthology.
Only part of this genome's gene assignments is listed here.
Class: Metabolism > Metabolism of cofactors and vitamins

Pantothenate biosynthesis, 2-oxoisovalerate/spermine => pantothenate (module M00913, partly present):
(1) 3-Methyl-2-oxobutanoic acid => 2-Dehydropantoate. 5,10-Methylenetetrahydrofolate + 3-Methyl-2-oxobutanoic acid + H2O <=> Tetrahydrofolate + 2-Dehydropantoate (R01226, EC 2.1.2.11). Catalysed by 3-methyl-2-oxobutanoate hydroxymethyltransferase: panB (QOZ81_002918).
(2) 2-Dehydropantoate <=> (R)-Pantoate. Reaction R02472.
(3) New starting compound: Spermine => 3-Aminopropanal. Reaction R09076.
(4) 3-Aminopropanal => beta-Alanine. 3-Aminopropanal + NAD+ + H2O <=> beta-Alanine + NADH + H+ (R00904, EC 1.2.1.3). Catalysed by aldehyde dehydrogenase (NAD+): QOZ81_001666.
(5) (R)-Pantoate + beta-Alanine => Pantothenate. ATP + (R)-Pantoate + beta-Alanine <=> AMP + Diphosphate + Pantothenate (R02473, EC 6.3.2.1). Catalysed by pantoate--beta-alanine ligase: panC (QOZ81_002919).

Further reactions:
* Pantetheine 4'-phosphate <=> Dephospho-CoA. ATP + Pantetheine 4'-phosphate <=> Diphosphate + Dephospho-CoA (R03035, EC 2.7.7.3). Catalysed by pantetheine-phosphate adenylyltransferase: coaD (QOZ81_001302).
* Pyruvate => (S)-2-Acetolactate. (S)-2-Acetolactate + CO2 <=> 2 Pyruvate (R00226, EC 2.2.1.6). Catalysed by acetolactate synthase I/II/III large subunit: ilvB (QOZ81_002081); acetolactate synthase I/III small subunit: ilvN (QOZ81_002080).
* (S)-2-Acetolactate => (R)-2,3-Dihydroxy-3-methylbutanoate. (R)-2,3-Dihydroxy-3-methylbutanoate + NADP+ <=> (S)-2-Acetolactate + NADPH + H+ (R04439, EC 1.1.1.86). Catalysed by ketol-acid reductoisomerase: ilvC (QOZ81_002079).
* (R)-2,3-Dihydroxy-3-methylbutanoate => 3-Methyl-2-oxobutanoic acid. (R)-2,3-Dihydroxy-3-methylbutanoate <=> 3-Methyl-2-oxobutanoic acid + H2O (R04441, EC 4.2.1.9). Catalysed by dihydroxy-acid dehydratase: ilvD (QOZ81_002082).

Modules complete in this genome:
* Valine/isoleucine biosynthesis, pyruvate => valine / 2-oxobutanoate => isoleucine (M00019)
